237258.0 (lanl/friendlyNets), a genome-scale metabolic model of Cloacibacterium normanense: subsystems with one or two reactions
The model file names no subsystems; reactions are grouped by the subsystem or pathway that their identifiers have in BiGG, VMH, KEGG or MetaCyc, so a group may be only a fragment of its pathway.

Benzoate degradation
1. (S)-3-Hydroxybutanoyl-CoA:NADP+ oxidoreductase, EC 1.1.1.157
   NADP + (S)-3-Hydroxybutyryl-CoA <-> NADPH + Acetoacetyl-CoA + H+  (cytosol)
   Genes: EB819_RS03590 or EB819_RS03600 or EB819_RS09415
2. Succinyl-CoA:3-oxoadipate CoA-transferase, EC 2.8.3.6
   3-Oxoadipate + 5 H+ + Succinyl-CoA <-> 3-Oxoadipyl-CoA + Succinate  (cytosol)
   Genes: EB819_RS04515 or EB819_RS04510

Pentose and glucuronate interconversions
1. UTP:alpha-D-glucose-1-phosphate uridylyltransferase, EC 2.7.7.9
   UTP + Glucose-1-phosphate -> PPi + UDP-glucose  (cytosol)
2. UDP-glucose:NAD+ 6-oxidoreductase, EC 1.1.1.22
   UDP-glucose + H2O + 2 NAD <-> UDPglucuronate + 2 NADH + 3 H+  (cytosol)
   Genes: EB819_RS12290

superpathway of (Kdo)2-lipid A biosynthesis
1. D-arabinose-5-phosphate aldose-ketose-isomerase, EC 5.3.1.13
   D-Arabinose5-phosphate <-> D-Ribulose5-phosphate  (cytosol)
   Genes: EB819_RS04610

(aminomethyl)phosphonate degradation
1. diphosphate phosphohydrolase, EC 3.6.1.1
   H2O + PPi -> 2 Phosphate + H+  (cytosol)
   Genes: EB819_RS04425

Taurine and hypotaurine metabolism
1. ATP:acetate phosphotransferase, EC 2.7.2.1, 2.7.2.15
   ATP + Acetate <-> Acetylphosphate + ADP  (cytosol)
   Genes: EB819_RS12515
2. acetyl-CoA:phosphate acetyltransferase, EC 2.3.1.8
   Phosphate + Acetyl-CoA <-> CoA + Acetylphosphate  (cytosol)
   Genes: pta

Tyrosine metabolism
1. Homogentisate:oxygen 1,2-oxidoreductase (decyclizing), EC 1.13.11.5
   Homogentisate + O2 -> 4-Maleylacetoacetate + H+  (cytosol)
   Genes: EB819_RS01750
2. 4-fumarylacetoacetate fumarylhydrolase, EC 3.7.1.2
   Acetoacetate + H+ + Fumarate <-> Fumarylacetoacetate + H2O  (cytosol)
   Genes: fahA or EB819_RS08905

Cyanoamino acid metabolism
1. (5-Glutamyl)-peptide:amino-acid 5-glutamyltransferase, EC 2.3.2.2
   L-3-Cyanoalanine + L-Glutamate <-> gamma-Glutamyl-beta-cyanoalanine + H2O  (cytosol)
   Genes: ggt

L-lysine biosynthesis I
1. L-Aspartate-4-semialdehyde hydro-lyase (adding pyruvate and cyclizing), EC 4.2.1.52
   L-Aspartate4-semialdehyde + Pyruvate -> Dihydrodipicolinate + 2 H2O + H+  (cytosol)
   Genes: dapA

glycerol degradation I
1. glycerol transport in/out via diffusion reversible
   Glycerol [cytosol] <-> Glycerol [extracellular space]
   Genes: EB819_RS02645

superoxide radicals degradation
1. Superoxide:superoxide oxidoreductase, EC 1.15.1.1
   O2 + H2O2 -> 2 O2- + 2 H+  (cytosol)
   Genes: EB819_RS08235 or EB819_RS12030 or EB819_RS02810

rubber biosynthesis
1. Farnesyl diphosphate:Isopentenyl diphosphate farnesyl cistransferase, EC 2.5.1.-
   Isopentenyldiphosphate + Farnesyldiphosphate -> trans,trans,cis-Geranylgeranyl diphosphate + PPi + H+  (cytosol)
   Genes: uppS

Tryptophan metabolism
1. L-tryptophan indole-lyase (deaminating; pyruvate-forming), EC 4.1.99.1
   H2O + L-Tryptophan -> NH3 + Pyruvate + indol  (cytosol)
   Genes: tnaA
2. rxn02989
   2-Amino-3-carboxymuconate semialdehyde -> H2O + Quinolinate  (cytosol)

Butanoate metabolism
1. rxn02527, EC 1.1.1.-
   Butanal + NADH + H+ <-> n-Butanol + NAD  (cytosol)
   Genes: EB819_RS04165
2. Acetoacetate:CoA ligase (AMP-forming), EC 6.2.1.16
   ATP + CoA + Acetoacetate -> PPi + AMP + H+ + Acetoacetyl-CoA  (cytosol)
   Genes: EB819_RS00555 or EB819_RS04805

ATP biosynthesis
1. F(1)-ATPase, EC 3.6.3.14, 7.1.2.2
   ADP [cytosol] + Phosphate [cytosol] + 4 H+ [extracellular space] <-> H2O [cytosol] + ATP [cytosol] + 3 H+ [cytosol]
   Genes: atpE or atpB or (atpH and atpD and atpG and EB819_RS05445 and atpA) or EB819_RS03230
2. coupling factors (F0, F1 and CF1), EC 3.6.3.14, 7.1.2.2
   ADP [cytosol] + Phosphate [cytosol] + 4 H+ [extracellular space] -> H2O [cytosol] + ATP [cytosol] + 3 H+ [cytosol]

Geraniol degradation
1. 3-hydroxy-3-(4-methylpent-3-en-1-yl)glutaryl-CoA acetate-lyase (7-methyl-3-oxooct-6-enoyl-CoA-forming), EC 4.1.3.26, 4.1.3.4
   3-Hydroxy-3-(4-methylpent-3-en-1-yl)glutaryl-CoA <-> 7-Methyl-3-oxo-6-octenoyl-CoA + Acetate  (cytosol)
   Genes: EB819_RS11780

D-Alanine metabolism
1. alanine racemase, EC 5.1.1.1
   L-Alanine <-> D-Alanine  (cytosol)
   Genes: EB819_RS11205
2. D-AlanineD-Alanine ligase (ADP-forming), EC 6.3.2.4
   ATP + 2 D-Alanine -> ADP + Phosphate + H+ + Ala-Ala  (cytosol)
   Genes: EB819_RS00895

Thiamine metabolism
1. ATP:thiamine diphosphotransferase, EC 2.7.6.2
   Thiamin + ATP -> AMP + TPP + H+  (cytosol)
   Genes: EB819_RS01340
2. ATP:thiamin-phosphate phosphotransferase, EC 2.7.4.16
   Thiamine phosphate + ATP + H+ -> ADP + TPP  (cytosol)
   Genes: thiL or EB819_RS11800

aerobic respiration I (cytochrome c)
1. dihydronicotinamide adenine dinucleotide-coenzyme Q reductase, EC 1.6.5.2, 1.6.5.3, 1.6.5.9
   NADH + H+ + Ubiquinone-8 -> NAD + Ubiquinol-8  (cytosol)
   Genes: EB819_RS07300 or EB819_RS01295
2. fumarate reductase complex (i.e. FRD, involved in anaerobic respiration, repressed in aerobic respiration), EC 1.3.5.1, 1.3.99.1
   Succinate + Ubiquinone-8 <-> Fumarate + Ubiquinol-8  (cytosol)
   Genes: EB819_RS09245 or EB819_RS09235

enterobacterial common antigen biosynthesis
1. UDP-N-acetyl-D-glucosamine:undecaprenyl-phosphate N-acetyl-D-glucosamine phosphotransferase, EC 2.7.8.33
   UDP-N-acetylglucosamine + Undecaprenylphosphate <-> Undecaprenyl diphospho N-acetyl-glucosamine + UMP  (cytosol)
   Genes: WP_069800216.1

Glycerolipid metabolism
1. ATP:glycerol 3-phosphotransferase, EC 2.7.1.30
   ATP + Glycerol -> ADP + H+ + Glycerol-3-phosphate  (cytosol)
   Genes: glpK
2. D-Glyceraldehyde:NAD+ oxidoreductase, EC 1.2.1.3
   H2O + NAD + D-Glyceraldehyde -> Glycerate + NADH + 2 H+  (cytosol)
   Genes: EB819_RS02860 or EB819_RS04915

long-chain fatty acid activation
1. acyl-coenzyme A ligase, EC 6.2.1.3
   ocdca + ATP + CoA -> PPi + AMP + H+ + strcoa  (cytosol)
   Genes: EB819_RS00555 or EB819_RS04805
2. acyl-coenzyme A ligase, EC 6.2.1.3
   Myristic acid + ATP + CoA -> PPi + AMP + H+ + Myristoyl-CoA  (cytosol)
   Genes: EB819_RS00555 or EB819_RS04805

Caprolactam degradation
1. epsilon-Caprolactone lactonohydrolase, EC 3.1.1.-, 3.1.1.17
   2-Oxepanone + H2O <-> 6-Hydroxyhexanoate + H+  (cytosol)
   Genes: EB819_RS05610

Aminobenzoate degradation
1. 4-Nitrophenyl phosphate phosphohydrolase, EC 3.1.3.1, 3.1.3.2, 3.1.3.41
   4-Nitrophenyl phosphate + H2O -> PNP + Phosphate  (cytosol)
   Genes: pafA

superpathway of histidine, purine, and pyrimidine biosynthesis
1. (S)-dihydroorotate:quinone oxidoreductase, EC 1.3.3.1, 1.3.5.2
   S-Dihydroorotate + Ubiquinone-8 -> Orotate + Ubiquinol-8  (cytosol)
   Genes: EB819_RS11695

9-decynoate biosynthesis
1. acyl-[acyl-carrier-protein] synthetase  (n-C10:0), EC 6.2.1.20
   Decanoate + ATP + ACP -> PPi + AMP + H+ + Decanoyl-ACP  (cytosol)
   Genes: EB819_RS09150

sedoheptulose bisphosphate bypass
1. ATP:Sedoheptulose 7-phosphate 1-phosphotransferase, EC 2.7.1.11
   ATP + Sedoheptulose7-phosphate -> ADP + H+ + Sedoheptulose 1,7-bisphosphate  (cytosol)
   Genes: EB819_RS03825 or pfkA

beta-alanine biosynthesis II
1. Propanoate:CoA ligase (AMP-forming), EC 6.2.1.1, 6.2.1.17
   ATP + CoA + Propionate -> PPi + AMP + H+ + Propionyl-CoA  (cytosol)
   Genes: EB819_RS06080

pyruvate fermentation to acetate and lactate I
1. pyruvate:NAD+ 2-oxidoreductase (CoA-acetylating), EC 1.2.1.-, 1.2.1.M10, 1.2.4.1
   NAD + CoA + Pyruvate -> NADH + CO2 + Acetyl-CoA  (cytosol)
   Genes: lpdA or lpdA or pdhA or WP_260199810.1 or EB819_RS04400

UDP-N-acetyl-beta-L-fucosamine biosynthesis
1. UDP-2-acetamido-2,6-dideoxy-beta-L-talose 2-epimerase, EC 5.1.3.28
   UDP-2-acetamido-2,6-dideoxy-beta-L-talose <-> UDP-2-acetamido-2,6-dideoxy-L-galactose(2-)  (cytosol)
   Genes: wecB

lipoate biosynthesis and incorporation III (Bacillus)
1. octanoyl:GcvH transferase, EC 2.3.1.181
   Gcv-H + Octanoyl-ACP <-> N(6)-octanoyl-L-lysine residue + H+ + ACP  (cytosol)
   Genes: lipB

glycogen degradation I
1. maltodextrin phosphorylase, EC 2.4.1.1
   Phosphate + Maltotetraose -> Glucose-1-phosphate + Amylotriose  (cytosol)
   Genes: glgP

Lysine degradation
1. 6-Amino-2-oxohexanoate cyclation
   2-Oxo-6-aminocaproate -> delta1-Piperideine-2-carboxylate + H2O + H+  (cytosol)

L-lysine degradation VII
1. RXN-8243
   H2O2 + 2-Oxo-6-aminocaproate -> 5-Aminopentanoate + H2O + CO2  (cytosol)

Lipid A-core biosynthesis (E. coli K-12)
1. heptosyltransferase I (LPS core synthesis), EC 2.4.-.-
   kdo2-lipid a + ADP-L-glycero-D-manno-heptose + 3 H+ -> heptosyl-kdo2-lipidA + ADP  (cytosol)
2. heptosyltransferase II (LPS core synthesis), EC 2.-.-.-
   ADP-L-glycero-D-manno-heptose + heptosyl-kdo2-lipidA -> ADP + heptosyl-heptosyl-kdo2-lipidA  (cytosol)

pyridoxal 5'-phosphate biosynthesis II
1. pyridoxal 5'-phosphate synthase (glutamine hydrolyzing), EC 4.3.3.6
   L-Glutamine + ribose-5-phosphate + Glyceraldehyde3-phosphate -> 3 H2O + Phosphate + Pyridoxal phosphate + L-Glutamate + H+  (cytosol)

superpathway of fatty acid biosynthesis II (plant)
1. acetoacetyl-[acyl-carrier protein] reductase, EC 1.1.1.100
   NADPH + H+ + Acetoacetyl-ACP -> Beta-3-hydroxybutyryl-ACPs + NADP  (cytosol)

fatty acid elongation -- saturated
1. beta-hydroxybutyryl acyl carrier protein dehydrase, EC 4.2.1.58
   Beta-3-hydroxybutyryl-ACPs -> Crotonyl-ACPs + H2O  (cytosol)

palmitate biosynthesis I (animals and fungi)
1. Crotonyl-[acyl-carrier protein] reductase (NADP), EC 1.3.1.39
   NADPH + H+ + Crotonyl-ACPs -> NADP + Butyryl-ACP  (cytosol)

L-methionine biosynthesis I
1. rxn41492_c0
   Dehydroalanine -> 2-iminiopropanoate  (cytosol)
2. rxn44493_c0
   H2O + 2-iminiopropanoate -> NH3 + Pyruvate  (cytosol)

L-cysteine degradation II
1. rxn47875_c0
   L-Cysteine -> H+ + H2S + Dehydroalanine  (cytosol)